A KEGG organism pathway
Organism: Rhodococcus sp. W8901 (Prokaryotes > Bacteria > Actinomycetota > Rhodococcus)
Genes are placed on KEGG's reference pathway by orthology. The organism may not use every step.
Only part of this genome's gene assignments is listed here.

Reactions:
Crotonoyl-CoA => (S)-3-Hydroxybutanoyl-CoA. (S)-3-Hydroxybutanoyl-CoA <=> Crotonoyl-CoA + H2O (R03026, EC 4.2.1.17). Catalysed by enoyl-CoA hydratase: HUN07_18405.

The pathway described above: Aminobenzoate degradation - Rhodococcus sp. W8901
KEGG pathway rhwq00627
Class: Metabolism > Xenobiotics biodegradation and metabolism
